# Biosynthesis of nucleotide sugars - Pseudomonas hormoni
KEGG pathway phom01250
Organism: Pseudomonas hormoni (Prokaryotes > Bacteria > other Gammaproteobacteria > Pseudomonas)
The steps and any description are KEGG's general ones. This genome's genes are matched to them by orthology.
Only part of this genome's gene assignments is listed here.
Class: Pathway map

UDP-MurNAc biosynthesis, Fru-6P => UDP-MurNAc (module M00995, complete in this genome):
1. D-Fructose 6-phosphate => D-Glucosamine 6-phosphate. Reaction R00768.
2. D-Glucosamine 6-phosphate => alpha-D-Glucosamine 1-phosphate. alpha-D-Glucosamine 1-phosphate <=> D-Glucosamine 6-phosphate (R02060, EC 5.4.2.10). Catalysed by phosphoglucosamine mutase: glmM (KJF94_00420).
3. alpha-D-Glucosamine 1-phosphate => N-Acetyl-alpha-D-glucosamine 1-phosphate. Acetyl-CoA + alpha-D-Glucosamine 1-phosphate <=> CoA + N-Acetyl-alpha-D-glucosamine 1-phosphate (R05332, EC 2.3.1.157). Catalysed by bifunctional UDP-N-acetylglucosamine pyrophosphorylase / glucosamine-1-phosphate N-acetyltransferase: glmU (KJF94_26475).
4. N-Acetyl-alpha-D-glucosamine 1-phosphate => UDP-N-acetyl-alpha-D-glucosamine. UTP + N-Acetyl-alpha-D-glucosamine 1-phosphate <=> Diphosphate + UDP-N-acetyl-alpha-D-glucosamine (R00416, EC 2.7.7.23). Catalysed by bifunctional UDP-N-acetylglucosamine pyrophosphorylase / glucosamine-1-phosphate N-acetyltransferase: glmU.
5. UDP-N-acetyl-alpha-D-glucosamine => UDP-N-acetyl-3-(1-carboxyvinyl)-D-glucosamine. Phosphoenolpyruvate + UDP-N-acetyl-alpha-D-glucosamine <=> UDP-N-acetyl-3-(1-carboxyvinyl)-D-glucosamine + Orthophosphate (R00660, EC 2.5.1.7). Catalysed by UDP-N-acetylglucosamine 1-carboxyvinyltransferase: murA (KJF94_01165).
6. UDP-N-acetyl-3-(1-carboxyvinyl)-D-glucosamine => UDP-N-acetylmuramate. UDP-N-acetylmuramate + NAD+ <=> UDP-N-acetyl-3-(1-carboxyvinyl)-D-glucosamine + NADH + H+ (R03191, EC 1.3.1.98). Catalysed by UDP-N-acetylmuramate dehydrogenase: murB (KJF94_18925). Alternatively: UDP-N-acetylmuramate + NADP+ <=> UDP-N-acetyl-3-(1-carboxyvinyl)-D-glucosamine + NADPH + H+ (R03192, EC 1.3.1.98). Catalysed by UDP-N-acetylmuramate dehydrogenase: murB.

UDP-Glc biosynthesis, Glc => UDP-Glc (module M00549, complete in this genome):
1. alpha-D-Glucose => alpha-D-Glucose 6-phosphate. ATP + alpha-D-Glucose <=> ADP + alpha-D-Glucose 6-phosphate (R01786, EC 2.7.1.2). Catalysed by glucokinase: KJF94_20000.
2. alpha-D-Glucose 6-phosphate => D-Glucose 1-phosphate. D-Glucose 1-phosphate <=> alpha-D-Glucose 6-phosphate (R00959, EC 5.4.2.2). Catalysed by phosphoglucomutase: pgm (KJF94_10855); phosphomannomutase / phosphoglucomutase: KJF94_25775.
3. D-Glucose 1-phosphate => UDP-glucose. UTP + D-Glucose 1-phosphate <=> Diphosphate + UDP-glucose (R00289, EC 2.7.7.9). Catalysed by UTP--glucose-1-phosphate uridylyltransferase: galU (KJF94_10180).

Und-P-alpha-L-Ara4N biosynthesis, UDP-Glc => UDP-L-Ara4FN => Und-P-alpha-L-Ara4N (module M00761, complete in this genome):
1. UDP-glucose => UDP-glucuronate. Reaction R00286.
2. UDP-glucuronate => UDP-L-Ara4O. UDP-glucuronate + NAD+ <=> UDP-L-Ara4O + CO2 + NADH + H+ (R07658, EC 1.1.1.305). Catalysed by UDP-4-amino-4-deoxy-L-arabinose formyltransferase / UDP-glucuronic acid dehydrogenase (UDP-4-keto-hexauronic acid decarboxylating): arnA (KJF94_11675).
3. UDP-L-Ara4O => UDP-L-Ara4N. UDP-L-Ara4O + L-Glutamate <=> UDP-L-Ara4N + 2-Oxoglutarate (R07659, EC 2.6.1.87). Catalysed by UDP-4-amino-4-deoxy-L-arabinose-oxoglutarate aminotransferase: arnB (KJF94_11665).
4. UDP-L-Ara4N => UDP-L-Ara4FN. 10-Formyltetrahydrofolate + UDP-L-Ara4N <=> Tetrahydrofolate + UDP-L-Ara4FN (R07660, EC 2.1.2.13). Catalysed by UDP-4-amino-4-deoxy-L-arabinose formyltransferase / UDP-glucuronic acid dehydrogenase (UDP-4-keto-hexauronic acid decarboxylating): arnA.
5. UDP-L-Ara4FN => Undecaprenyl phosphate alpha-L-Ara4FN. UDP-L-Ara4FN + di-trans,poly-cis-Undecaprenyl phosphate <=> Undecaprenyl phosphate alpha-L-Ara4FN + UDP (R07661, EC 2.4.2.53). Catalysed by undecaprenyl-phosphate 4-deoxy-4-formamido-L-arabinose transferase: arnC (KJF94_11670).
6. Undecaprenyl phosphate alpha-L-Ara4FN => Undecaprenyl phosphate alpha-L-Ara4N. Reaction R07662.

dTDP-L-Rha biosynthesis, Glc-1P => dTDP-L-Rha (module M00793, complete in this genome):
1. D-Glucose 1-phosphate => dTDP-glucose. dTTP + D-Glucose 1-phosphate <=> Diphosphate + dTDP-glucose (R02328, EC 2.7.7.24). Catalysed by glucose-1-phosphate thymidylyltransferase: rfbA (KJF94_27845).
2. dTDP-glucose => dTDP-4-oxo-6-deoxy-D-glucose. dTDP-glucose <=> dTDP-4-oxo-6-deoxy-D-glucose + H2O (R06513, EC 4.2.1.46). Catalysed by dTDP-glucose 4,6-dehydratase: rfbB (KJF94_27850).
3. dTDP-4-oxo-6-deoxy-D-glucose <=> dTDP-4-dehydro-beta-L-rhamnose (R06514, EC 5.1.3.13). Catalysed by dTDP-4-dehydrorhamnose 3,5-epimerase: rfbC (KJF94_27840).
4. dTDP-4-dehydro-beta-L-rhamnose => dTDP-L-rhamnose. Reaction R02777.

CMP-KDO biosynthesis, ribulose-5P => CMP-KDO (module M00063, complete in this genome):
1. D-Ribulose 5-phosphate => D-Arabinose 5-phosphate. Reaction R01530.
2. D-Arabinose 5-phosphate => 3-Deoxy-D-manno-octulosonate 8-phosphate. 3-Deoxy-D-manno-octulosonate 8-phosphate + Orthophosphate <=> Phosphoenolpyruvate + D-Arabinose 5-phosphate + H2O (R03254, EC 2.5.1.55). Catalysed by 2-dehydro-3-deoxyphosphooctonate aldolase (KDO 8-P synthase): kdsA (KJF94_02655).
3. 3-Deoxy-D-manno-octulosonate 8-phosphate => 3-Deoxy-D-manno-octulosonate. Reaction R03350.
4. 3-Deoxy-D-manno-octulosonate => CMP-3-deoxy-D-manno-octulosonate. CTP + 3-Deoxy-D-manno-octulosonate <=> Diphosphate + CMP-3-deoxy-D-manno-octulosonate (R03351, EC 2.7.7.38). Catalysed by 3-deoxy-manno-octulosonate cytidylyltransferase (CMP-KDO synthetase): kdsB (KJF94_18935).

UDP-MurNAc biosynthesis, anhMurNAc => UDP-MurNAc (module M00996, complete in this genome):
1. 1,6-Anhydro-N-acetyl-beta-muramate => N-Acetylmuramic acid 6-phosphate. Reaction R12755.
2. N-Acetylmuramic acid 6-phosphate => N-Acetylmuramate. N-Acetylmuramic acid 6-phosphate + H2O <=> N-Acetylmuramate + Orthophosphate (R11785, EC 3.1.3.105). Catalysed by N-acetyl-D-muramate 6-phosphate phosphatase: mupP (KJF94_05325).
3. N-Acetylmuramate => N-Acetylmuramic acid alpha-1-phosphate. Reaction R11024.
4. N-Acetylmuramic acid alpha-1-phosphate => UDP-N-acetylmuramate. N-Acetylmuramic acid alpha-1-phosphate + UTP <=> UDP-N-acetylmuramate + Diphosphate (R11025, EC 2.7.7.99). Catalysed by N-acetyl-alpha-D-muramate 1-phosphate uridylyltransferase: KJF94_23835.

ADP-LDmanHep biosynthesis, sedoheptulose-7P => ADP-LDmanHep (module M00064, partly present):
1. Sedoheptulose 7-phosphate => D-glycero-beta-D-manno-Heptose 7-phosphate. Reaction R05645.
2. D-glycero-beta-D-manno-Heptose 7-phosphate => D-glycero-beta-D-manno-Heptose 1,7-bisphosphate. ATP + D-glycero-beta-D-manno-Heptose 7-phosphate <=> ADP + D-glycero-beta-D-manno-Heptose 1,7-bisphosphate (R05646, EC 2.7.1.167). Catalysed by D-beta-D-heptose 7-phosphate kinase / D-beta-D-heptose 1-phosphate adenosyltransferase: hldE (KJF94_29040).
3. D-glycero-beta-D-manno-Heptose 1,7-bisphosphate => D-glycero-beta-D-manno-Heptose 1-phosphate. D-glycero-beta-D-manno-Heptose 1,7-bisphosphate + H2O <=> D-glycero-beta-D-manno-Heptose 1-phosphate + Orthophosphate (R05647, EC 3.1.3.82). Catalysed by D-glycero-D-manno-heptose 1,7-bisphosphate phosphatase: gmhB (KJF94_26600).
4. D-glycero-beta-D-manno-Heptose 1-phosphate => ADP-D-glycero-beta-D-manno-heptose. ATP + D-glycero-beta-D-manno-Heptose 1-phosphate <=> Diphosphate + ADP-D-glycero-beta-D-manno-heptose (R05644, EC 2.7.7.70). Catalysed by D-beta-D-heptose 7-phosphate kinase / D-beta-D-heptose 1-phosphate adenosyltransferase: hldE.
5. ADP-D-glycero-beta-D-manno-heptose => ADP-L-glycero-beta-D-manno-heptose. Reaction R05176.

UDP-ManNAc3NAcA biosynthesis, UDP-GlcNAc => UDP-ManNAc3NAcA (module M01035, partly present):
1. UDP-N-acetyl-alpha-D-glucosamine => UDP-N-acetyl-2-amino-2-deoxy-D-glucuronate. UDP-N-acetyl-alpha-D-glucosamine + 2 NAD+ + H2O <=> UDP-N-acetyl-2-amino-2-deoxy-D-glucuronate + 2 NADH + 2 H+ (R00421, EC 1.1.1.136). Catalysed by UDP-N-acetyl-D-glucosamine dehydrogenase: wbpA (KJF94_22340).
2. UDP-N-acetyl-2-amino-2-deoxy-D-glucuronate => UDP-2-acetamido-2-deoxy-alpha-D-ribo-hex-3-uluronate. UDP-N-acetyl-2-amino-2-deoxy-D-glucuronate + NAD+ <=> UDP-2-acetamido-2-deoxy-alpha-D-ribo-hex-3-uluronate + NADH + H+ (R10140, EC 1.1.1.335). Catalysed by UDP-N-acetyl-2-amino-2-deoxyglucuronate dehydrogenase: wbpB (KJF94_22335).
3. UDP-2-acetamido-2-deoxy-alpha-D-ribo-hex-3-uluronate => UDP-2-acetamido-3-amino-2,3-dideoxy-alpha-D-glucuronate. UDP-2-acetamido-2-deoxy-alpha-D-ribo-hex-3-uluronate + L-Glutamate <=> UDP-2-acetamido-3-amino-2,3-dideoxy-alpha-D-glucuronate + 2-Oxoglutarate (R10141, EC 2.6.1.98). Catalysed by UDP-2-acetamido-2-deoxy-ribo-hexuluronate aminotransferase: KJF94_22325.
4. UDP-2-acetamido-3-amino-2,3-dideoxy-alpha-D-glucuronate => UDP-2,3-diacetamido-2,3-dideoxy-alpha-D-glucuronate. Reaction R10100.
5. UDP-2,3-diacetamido-2,3-dideoxy-alpha-D-glucuronate => UDP-2,3-diacetamido-2,3-dideoxy-alpha-D-mannuronate. Reaction R09600.

CDP-Abe biosynthesis, Glc-1P => CDP-Abe (module M01030, partly present):
1. D-Glucose 1-phosphate => CDP-glucose. CTP + D-Glucose 1-phosphate <=> Diphosphate + CDP-glucose (R00956, EC 2.7.7.33). Catalysed by glucose-1-phosphate cytidylyltransferase: rfbF (KJF94_04540).
2. CDP-glucose => CDP-4-dehydro-6-deoxy-D-glucose. CDP-glucose <=> CDP-4-dehydro-6-deoxy-D-glucose + H2O (R02426, EC 4.2.1.45). Catalysed by CDP-glucose 4,6-dehydratase: rfbG (KJF94_04545).
3. CDP-4-dehydro-6-deoxy-D-glucose => CDP-4-dehydro-3,6-dideoxy-D-glucose. Reaction R03391 or R03392.
4. CDP-4-dehydro-3,6-dideoxy-D-glucose => CDP-abequose. Reaction R08711.

Further reactions:
D-Mannose 6-phosphate <=> D-Mannose 1-phosphate (R01818, EC 5.4.2.8). Catalysed by phosphomannomutase / phosphoglucomutase: KJF94_25775.
UDP-2-acetamido-2,6-dideoxy-beta-L-talose <=> UDP-N-acetyl-beta-L-fucosamine (R10676, EC 5.1.3.28). Catalysed by UDP-N-acetyl-L-fucosamine synthase: wecB (KJF94_22225).
D-glycero-alpha-D-manno-Heptose 1,7-bisphosphate => D-glycero-alpha-D-manno-Heptose 1-phosphate. D-glycero-alpha-D-manno-Heptose 1,7-bisphosphate + H2O <=> D-glycero-alpha-D-manno-Heptose 1-phosphate + Orthophosphate (R09771, EC 3.1.3.83). Catalysed by D-glycero-D-manno-heptose 1,7-bisphosphate phosphatase: gmhB.
dTDP-4-oxo-6-deoxy-D-glucose => dTDP-4-amino-4,6-dideoxy-D-galactose. dTDP-4-amino-4,6-dideoxy-D-galactose + 2-Oxoglutarate <=> dTDP-4-oxo-6-deoxy-D-glucose + L-Glutamate (R04438, EC 2.6.1.59). Catalysed by dTDP-4-amino-4,6-dideoxygalactose transaminase: rffA (KJF94_20185).
UDP-glucuronate <=> UDP-D-galacturonate (R01385, EC 5.1.3.6). Catalysed by UDP-glucuronate 4-epimerase: KJF94_16630.
UDP-N-acetyl-alpha-D-glucosamine <=> UDP-N-acetyl-D-mannosamine (R00420, EC 5.1.3.14). Catalysed by UDP-N-acetylglucosamine 2-epimerase (non-hydrolysing): wecB (KJF94_09820), wecB (KJF94_13220), wecB.
UDP-glucose <=> UDP-alpha-D-galactose (R00291, EC 5.1.3.2). Catalysed by UDP-glucose 4-epimerase: KJF94_00215, galE (KJF94_08150), KJF94_23290.
GDP-mannose => GDP-D-mannuronate. GDP-mannose + H2O + 2 NAD+ <=> GDP-D-mannuronate + 2 NADH + 2 H+ (R00880, EC 1.1.1.132). Catalysed by GDP-mannose 6-dehydrogenase: KJF94_01550, KJF94_13595.
alpha-D-Glucose 6-phosphate <=> D-Fructose 6-phosphate (R13199, EC 5.3.1.9). Catalysed by glucose-6-phosphate isomerase: pgi (KJF94_22090).

Modules complete in this genome:
CMP-KDO biosynthesis, ribulose-5P => CMP-KDO (M00063)
UDP-Glc biosynthesis, Glc => UDP-Glc (M00549)
Und-P-alpha-L-Ara4N biosynthesis, UDP-Glc => UDP-L-Ara4FN => Und-P-alpha-L-Ara4N (M00761)
dTDP-L-Rha biosynthesis, Glc-1P => dTDP-L-Rha (M00793)
UDP-GlcNAc biosynthesis, prokaryotes, Fru-6P => UDP-GlcNAc (M00909)
UDP-MurNAc biosynthesis, Fru-6P => UDP-MurNAc (M00995)
UDP-GlcA/GalA biosynthesis, UDP-Glc => UDP-GlcA => UDP-GalA (M00999)
UDP-MurNAc biosynthesis, anhMurNAc => UDP-MurNAc (M00996)
GDP-Man biosynthesis, Fru-6P => GDP-Man (M01000)
